One subsystem of AGORA2 Escherichia coli KTE50, a genome-scale metabolic model of Escherichia coli KTE50, version 2.01: 20 reactions and 16 genes.

1. 1-deoxy-D-xylulose 5-phosphate synthase, EC 4.1.3.37
   Glyceraldehyde 3-phosphate + proton + Pyruvate => Carbon dioxide + 1-deoxy-D-xylulose 5-phosphate  (cytosol)
   Genes: 1182657.3.2083.peg

2. 1-deoxy-D-xylulose reductoisomerase, reversible, EC 1.1.1.267
   1-deoxy-D-xylulose 5-phosphate + proton + Nicotinamide adenine dinucleotide phosphate - reduced <=> 2-C-methyl-D-erythritol 4-phosphate + Nicotinamide adenine dinucleotide phosphate  (cytosol)
   Genes: A1S9_RS14260 or WP_000811918.1

3. 2-C-methyl-D-erythritol 4-phosphate cytidylyltransferase, EC 2.7.7.60
   2-C-methyl-D-erythritol 4-phosphate + CTP + proton => 4-(cytidine 5-diphospho)-2-C-methyl-D-erythritol + Diphosphate  (cytosol)
   Genes: A1S9_RS01275 or WP_000246141.1

4. 4-(cytidine 5-diphospho)-2-C-methyl-D-erythritol kinase, EC 2.7.1.148
   4-(cytidine 5-diphospho)-2-C-methyl-D-erythritol + ATP => 2-phospho-4-(cytidine 5-diphospho)-2-C-methyl-D-erythritol + ADP + proton  (cytosol)
   Genes: A1S9_RS09125

5. 2-C-methyl-D-erythritol 2,4-cyclodiphosphate synthase, EC 4.6.1.12
   2-phospho-4-(cytidine 5-diphospho)-2-C-methyl-D-erythritol => 2-C-methyl-D-erythritol 2,4-cyclodiphosphate + CMP  (cytosol)
   Genes: A1S9_RS01280 or WP_001219242.1

6. 2C-methyl-D-erythritol 2,4 cyclodiphosphate dehydratase, EC 1.17.7.1
   2-C-methyl-D-erythritol 2,4-cyclodiphosphate + Nicotinamide adenine dinucleotide - reduced => 1-hydroxy-2-methyl-2-(E)-butenyl 4-diphosphate + Water + Nicotinamide adenine dinucleotide  (cytosol)
   Genes: A1S9_RS02250

7. 1-hydroxy-2-methyl-2-(E)-butenyl 4-diphosphate reductase (dmpp), EC 1.17.1.2
   1-hydroxy-2-methyl-2-(E)-butenyl 4-diphosphate + proton + Nicotinamide adenine dinucleotide - reduced => Dimethylallyl diphosphate + Water + Nicotinamide adenine dinucleotide  (cytosol)
   Genes: WP_001586646.1 or A1S9_RS14960

8. Dimethylallyl-diphosphate:aspulvinone-E dimethylallyltransferase
   Aspulvinone E + 2 Dimethylallyl diphosphate <=> Aspulvinone H + 2 Diphosphate  (cytosol)
   Genes: A1S9_RS16960

9. 4-hydroxy-3-methylbut-2-enyl diphosphate reductase (NADP), reversible, EC 1.17.1.2
   1-hydroxy-2-methyl-2-(E)-butenyl 4-diphosphate + proton + Nicotinamide adenine dinucleotide phosphate - reduced <=> Dimethylallyl diphosphate + Water + Nicotinamide adenine dinucleotide phosphate  (cytosol)
   Genes: WP_001586646.1 or A1S9_RS14960

10. dimethylallyl-diphosphate:leachianone-G 2-dimethylallyltransferase
   Dimethylallyl diphosphate + Leachianone G <=> Diphosphate + Sophoraflavanone G  (cytosol)
   Genes: A1S9_RS16295

11. dimethylallyl-diphosphate:naringenin 8-dimethylallyltransferase
   Dimethylallyl diphosphate + Naringenin <=> Flavaprenin + Diphosphate  (cytosol)
   Genes: A1S9_RS17540

12. 1-hydroxy-2-methyl-2-(E)-butenyl 4-diphosphate reductase (ipdp), EC 1.17.1.2
   1-hydroxy-2-methyl-2-(E)-butenyl 4-diphosphate + proton + Nicotinamide adenine dinucleotide - reduced => Water + Isopentenyl diphosphate + Nicotinamide adenine dinucleotide  (cytosol)
   Genes: A1S9_RS14960 or WP_001586646.1

13. geranylgeranyltranstransferase, EC 2.5.1.81
   2-trans,6-trans,10-trans-geranylgeranyl diphosphate(3-) + Isopentenyl diphosphate => all-trans-Pentaprenyl diphosphate + Diphosphate  (cytosol)
   Genes: A1S9_RS21290

14. trans-pentaprenyltranstransferase, EC 2.5.1.90
   Isopentenyl diphosphate + all-trans-Pentaprenyl diphosphate => all-trans-Hexaprenyl diphosphate + Diphosphate  (cytosol)
   Genes: A1S9_RS21290

15. trans-hexaprenyltranstransferase, EC 2.5.1.30
   all-trans-Hexaprenyl diphosphate + Isopentenyl diphosphate => all-trans-Heptaprenyl diphosphate + Diphosphate  (cytosol)
   Genes: A1S9_RS21290

16. all-trans-Heptaprenyltransferase, EC 2.5.1.90
   all-trans-Heptaprenyl diphosphate + Isopentenyl diphosphate => all-trans-Octaprenyl diphosphate + Diphosphate  (cytosol)
   Genes: A1S9_RS21290

17. prenyl transferase, EC 2.5.1.30
   Farnesyl diphosphate + 4 Isopentenyl diphosphate => all-trans-Heptaprenyl diphosphate + 4 Diphosphate  (cytosol)

18. isopentenyl-diphosphateNAD(P)+ oxidoreductase, EC 1.17.1.2
   1-hydroxy-2-methyl-2-(E)-butenyl 4-diphosphate + proton + Nicotinamide adenine dinucleotide phosphate - reduced => Water + Isopentenyl diphosphate + Nicotinamide adenine dinucleotide phosphate  (cytosol)
   Genes: A1S9_RS14960 or WP_001586646.1

19. S-prenyl-L-cysteine:oxygen oxidoreductase
   Water + O2 + Prenyl-L-cysteine => L-cysteine + Hydrogen peroxide + Prenal  (cytosol)
   Genes: WP_001305659.1

20. solanesyl-diphosphate:4-hydroxybenzoate nonaprenyltransferase
   4-hydroxybenzoate + all-trans-Nonaprenyl diphosphate; solanesyl diphosphate <=> Nonaprenyl-4-hydroxybenzoate + Diphosphate  (cytosol)
   Genes: A1S9_RS16960

Subsystem: Terpenoid backbone biosynthesis